# Chloroalkane and chloroalkene degradation - Pseudomonas putida W619
KEGG pathway ppw00625
Organism: Pseudomonas putida W619 (Prokaryotes > Bacteria > other Gammaproteobacteria > Pseudomonas)
The steps and any description are KEGG's general ones. This genome's genes are matched to them by orthology.
Class: Metabolism > Xenobiotics biodegradation and metabolism

[Reactions]
* Formaldehyde => Formate. Formaldehyde + NAD+ + H2O <=> Formate + NADH + H+ (R00604, EC 1.2.1.46). Catalysed by glutathione-independent formaldehyde dehydrogenase: PputW619_4879.
* trans-3-Chloro-2-propene-1-ol => trans-3-Chloroallyl aldehyde. trans-3-Chloro-2-propene-1-ol + NAD+ <=> trans-3-Chloroallyl aldehyde + NADH + H+ (R05233, EC 1.1.1.1). Catalysed by S-(hydroxymethyl)glutathione dehydrogenase / alcohol dehydrogenase: PputW619_4059; alcohol dehydrogenase, propanol-preferring: PputW619_2066.
* cis-3-Chloro-2-propene-1-ol => cis-3-Chloroallyl aldehyde. cis-3-Chloro-2-propene-1-ol + NAD+ <=> cis-3-Chloroallyl aldehyde + NADH + H+ (R05234, EC 1.1.1.1). Catalysed by S-(hydroxymethyl)glutathione dehydrogenase / alcohol dehydrogenase: PputW619_4059; alcohol dehydrogenase, propanol-preferring: PputW619_2066.
